KBase model GCF_002073715.2: genome-scale metabolic model of Neisseria mucosa

The model has 1024 reactions, 950 metabolites and 609 genes. Metabolites by compartment: cytosol 850, extracellular space 100.
The model file names no subsystems; reactions are grouped by the subsystem or pathway that their identifiers have in BiGG, VMH, KEGG or MetaCyc, so a group may be only a fragment of its pathway.

Subsystems (reactions, genes):
- Reactions with no subsystem: 207, 176
- Exchange and demand reactions: 103, 0
- Transport: 65, 38
- Glycerophospholipid metabolism: 58, 12
- Purine metabolism: 45, 32
- Pyrimidine metabolism: 29, 29
- Fatty acid biosynthesis: 29, 9
- Transport, Inner Membrane: 27, 19
- Porphyrin and chlorophyll metabolism: 21, 12
- Phenylalanine, tyrosine and tryptophan biosynthesis: 19, 18
- Arginine and proline metabolism: 18, 13
- Lipopolysaccharide biosynthesis: 18, 14
- Glycolysis / Gluconeogenesis: 17, 21
- Glycine, serine and threonine metabolism: 17, 18
- Cysteine and methionine metabolism: 16, 11
- Folate biosynthesis: 15, 13
- Ubiquinone and other terpenoid-quinone biosynthesis: 14, 9
- Alanine, aspartate and glutamate metabolism: 13, 13
- Terpenoid backbone biosynthesis: 12, 8
- Pentose phosphate pathway: 12, 12
- Pyruvate metabolism: 11, 12
- Citrate cycle (TCA cycle): 11, 10
- Pantothenate and CoA biosynthesis: 11, 7
- Histidine metabolism: 11, 12
- Oxidative Phosphorylation: 10, 17
- Lipopolysaccharide Biosynthesis / Recycling: 10, 1
- Riboflavin metabolism: 9, 6
- Nicotinate and nicotinamide metabolism: 9, 12
- Valine, leucine and isoleucine biosynthesis: 9, 7
- Inorganic Ion Transport and Metabolism: 8, 11
- Vitamin B6 metabolism: 8, 6
- One carbon pool by folate: 8, 5
- Lysine biosynthesis: 8, 5
- Peptidoglycan biosynthesis: 7, 4
- Propanoate metabolism: 7, 8
- Streptomycin biosynthesis: 6, 8
- Thiamine metabolism: 6, 5
- Cofactor and Prosthetic Group Biosynthesis: 5, 5
- Amino sugar and nucleotide sugar metabolism: 5, 4
- Starch and sucrose metabolism: 4, 3
- Glyoxylate and dicarboxylate metabolism: 4, 4
- Glutathione metabolism: 3, 6
- Carotenoid biosynthesis: 3, 2
- Transport, extracellular: 3, 3
- Transport, Outer Membrane Porin: 3, 4
- Sulfur metabolism: 3, 3
- Valine, leucine and isoleucine degradation: 3, 1
- Citric Acid Cycle: 3, 5
- D-Glutamine and D-glutamate metabolism: 3, 3
- beta-Alanine metabolism: 3, 3
- Cysteine Metabolism: 2, 3
- Lipid A-core biosynthesis (E. coli K-12): 2, 2
- Taurine and hypotaurine metabolism: 2, 3
- Inositol phosphate metabolism: 2, 2
- Phenylalanine metabolism: 2, 3
- Methane metabolism: 2, 2
- Nitrogen metabolism: 2, 5
- Carbon fixation in photosynthetic organisms: 2, 2
- Butanoate metabolism: 2, 3
- superpathway of chorismate metabolism: 2, 1
- Lysine degradation: 2, 1
- Fructose and mannose metabolism: 2, 2
- Biotin metabolism: 2, 2
- adenosylcobalamin biosynthesis II (aerobic): 2, 1
- D-Alanine metabolism: 2, 1
- long-chain fatty acid activation: 2, 2
- Glycerolipid metabolism: 2, 4
- Biosynthesis of siderophore group nonribosomal peptides: 1, 1
- S-adenosyl-L-methionine cycle I: 1, 1
- superpathway of (Kdo)2-lipid A biosynthesis: 1, 1
- (aminomethyl)phosphonate degradation: 1, 1
- Transport, Vacuolar: 1, 0
- Purine and Pyrimidine Biosynthesis: 1, 2
- Cyanoamino acid metabolism: 1, 1
- Teichoic acid biosynthesis: 1, 1
- superpathway of phospholipid biosynthesis I (bacteria): 1, 2
- Peptidoglycan Metabolism: 1, 1
- Pentose and glucuronate interconversions: 1, 1
- 1,3-propanediol biosynthesis (engineered): 1, 1
- superoxide radicals degradation: 1, 2
- TCA cycle VII (acetate-producers): 1, 1
- Oxidoreduction of electron transfer metabolites: 1, 15
- rubber biosynthesis: 1, 1
- Alanine and Aspartate Metabolism: 1, 1
- heterolactic fermentation: 1, 1
- ATP biosynthesis: 1, 5
- superpathway of methylglyoxal degradation: 1, 1
- ophiobolin F biosynthesis: 1, 1
- aerobic respiration I (cytochrome c): 1, 4
- Quinone Biosynthesis: 1, 1
- Methionine and cysteine metabolism: 1, 1
- Carbon fixation pathways in prokaryotes: 1, 4
- superpathway of cytosolic glycolysis (plants), pyruvate dehydrogenase and TCA cycle: 1, 3
- Channel-type facilitator: 1, 2
- Nucleotide Metabolism: 1, 1
- Aminobenzoate degradation: 1, 4
- superpathway of histidine, purine, and pyrimidine biosynthesis: 1, 2
- Respiration: 1, 2
- pentose phosphate pathway (oxidative branch) I: 1, 1
- Fatty acid activation: 1, 2
- Benzoate degradation: 1, 1
- L-leucine degradation I: 1, 0
- L-lysine biosynthesis I: 1, 0
- Valine, leucine, and isoleucine metabolism: 1, 0
- Threonine and Lysine Metabolism: 1, 0
- L-isoleucine degradation I: 1, 0
- Fatty acid synthesis: 1, 0
- Lipids: 1, 0

Biomass reaction GramNegativeBiomass auto biomass: 35.5403 H2O + 40.1102 ATP + 0.00309647 NAD + 0.00309647 NADP + 0.00309647 CoA + 0.00309647 FAD + 0.00309647 Pyridoxal phosphate + 0.00309647 S-Adenosyl-L-methionine + 0.219088 L-Glutamate + 0.00309647 Heme + 0.00309647 Mn2+ + 0.50987 Glycine + 0.00309647 Zn2+ + 0.427934 L-Alanine + 0.135407 GTP + 0.285438 L-Lysine + 0.200831 L-Aspartate + 0.00309647 GSH + 0.00309647 Sulfate + 0.246697 L-Arginine + 0.0841036 CTP + 0.219088 L-Glutamine + 0.179456 L-Serine + 0.00309647 TPP + 0.00309647 Cu2+ + 0.127801 L-Methionine + 0.0908319 UTP + 0.00309647 Ca2+ + 0.0472019 L-Tryptophan + 0.154519 L-Phenylalanine + 0.120677 L-Tyrosine + 0.0761465 L-Cysteine + 0.00309647 Tetrahydrofolate + 0.00309647 Cl- + 0.375389 L-Leucine + 0.0157322 dATP + 0.00309647 Putrescine + 0.0792636 L-Histidine + 0.184355 L-Proline + 0.200831 L-Asparagine + 0.00309647 Co2+ + 0.352233 L-Valine + 0.211073 L-Threonine + 0.00309647 Calomide + 0.00309647 10-Formyltetrahydrofolate + 0.00309647 K+ + 0.00309647 Riboflavin + 0.0163089 dGTP + 0.00309647 Mg + 0.00309647 Spermidine + 0.241799 L-Isoleucine + 0.00309647 5-Methyltetrahydrofolate + 0.0163089 dCTP + 0.0157322 TTP + 0.00309647 Siroheme + 0.0250106 Bactoprenyl diphosphate + 0.00309647 Fe2+ + 0.00309647 fe3 + 0.00309647 ACP + 0.00309647 2-Demethylmenaquinone 8 + 0.0250106 core oligosaccharide lipid A + 0.00309647 Menaquinone 8 + 0.010648 phosphatidylethanolamine dioctadecanoyl + 0.010648 Phosphatidylglycerol dioctadecanoyl + 0.00309647 Ubiquinone-8 + 0.0250106 Peptidoglycan polymer (n subunits) + 0.010648 Diisoheptadecanoylphosphatidylethanolamine + 0.010648 Dianteisoheptadecanoylphosphatidylethanolamine + 0.010648 Diisoheptadecanoylphosphatidylglycerol + 0.010648 Dianteisoheptadecanoylphosphatidylglycerol + 0.010648 Stearoylcardiolipin (B. subtilis) + 0.010648 Isoheptadecanoylcardiolipin (B. subtilis) + 0.010648 Anteisoheptadecanoylcardiolipin (B. subtilis) + Protein biosynthesis + DNA replication + RNA transcription => 40 ADP + 39.9969 Phosphate + 0.4846 PPi + 40 H+ + 0.00309647 Dimethylbenzimidazole + 0.00309647 Cobinamide + Biomass + 0.00309647 apo-ACP + 0.0250106 Peptidoglycan polymer (n-1 subunits)